MegaModel for ASV02112;seqs=3053;samples=100 from 1 members (ModelSEED/MicrobiomeNotebooks): Fatty acid synthesis
Organism: an organism or community that the file does not name
66 reactions and 7 genes.
The model file names no subsystems; reactions are grouped by the subsystem or pathway that their identifiers have in BiGG, VMH, KEGG or MetaCyc, so a group may be only a fragment of its pathway.

1. 2-methylpropionyl-ACPmalonyl-[acyl-carrier-protein] C-acyltransferase (decarboxylating), EC 2.3.1.41
   2-methylpropionyl-ACP,isobutyryl-ACP + H+ + Malonyl-[acyl-carrier protein] → 4-methyl-3-oxo-pentanoyl-ACP + acyl carrier protein + CO2  (cytosol)
   Genes: BLU78_RS13465 and BLU78_RS11730

2. 4-methyl-3-oxo-pentanoyl-ACPNADP+ oxidoreductase, EC 1.1.1.100
   4-methyl-3-oxo-pentanoyl-ACP + H+ + NADPH ⇌ 4-methyl-3-hydroxy-pentanoyl-ACP + NADP+  (cytosol)
   Genes: BLU78_RS01890

3. 3-methylbutanoyl-ACPmalonyl-[acyl-carrier-protein] C-acyltransferase (decarboxylating), EC 2.3.1.41
   3-methylbutanoyl-ACP,isovaleryl-ACP + H+ + Malonyl-[acyl-carrier protein] → 5-methyl-3-oxo-hexanoyl-ACP + acyl carrier protein + CO2  (cytosol)
   Genes: BLU78_RS11730 and BLU78_RS13465

4. 5-methyl-3-oxo-hexanoyl-ACPNADP+ oxidoreductase, EC 1.1.1.100
   5-methyl-3-oxo-hexanoyl-ACP + H+ + NADPH ⇌ 5-methyl-3-hydroxy-hexanoyl-ACP + NADP+  (cytosol)
   Genes: BLU78_RS01890

5. 4-methyl-3-oxo-hexanoyl-ACPmalonyl-[acyl-carrier-protein] C-acyltransferase (decarboxylating), EC 2.3.1.41
   2-methylbutanoyl-ACP,2-methylbutyryl-ACP + H+ + Malonyl-[acyl-carrier protein] → 4-methyl-3-oxo-hexanoyl-ACP + acyl carrier protein + CO2  (cytosol)
   Genes: BLU78_RS13465 and BLU78_RS11730

6. 4-methyl-3-oxo-hexanoyl-ACPNADP+ oxidoreductase, EC 1.1.1.100
   4-methyl-3-oxo-hexanoyl-ACP + H+ + NADPH ⇌ 4-methyl-3-hydroxy-hexanoyl-ACP + NADP+  (cytosol)
   Genes: BLU78_RS01890

7. 10-methyl-trans-undec-2-enoyl-ACPNAD+ oxidoreductase (A-specific), EC 1.3.1.9
   10-methyl-trans-undec-2-enoyl-ACP + H+ + NADH → 10-methyl-undecanoyl-ACP + NAD+  (cytosol)
   Genes: BLU78_RS10085

8. 10-methyl-undecanoyl-ACPmalonyl-[acyl-carrier-protein] C-acyltransferase (decarboxylating), EC 2.3.1.41
   10-methyl-undecanoyl-ACP + H+ + Malonyl-[acyl-carrier protein] → 12-methyl-3-oxo-tridecanoyl-ACP + acyl carrier protein + CO2  (cytosol)
   Genes: BLU78_RS11730 and BLU78_RS13465

9. 12-methyl-3-oxo-tridecanoyl-ACPNADP+ oxidoreductase, EC 1.1.1.100
   12-methyl-3-oxo-tridecanoyl-ACP + H+ + NADPH ⇌ 12-methyl-3-hydroxy-tridecanoyl-ACP + NADP+  (cytosol)
   Genes: BLU78_RS01890

10. 10-methyl-trans-dodec-2-enoyl-ACPNAD+ oxidoreductase (A-specific), EC 1.3.1.9
   10-methyl-trans-dodec-2-enoyl-ACP + H+ + NADH → 10-methyl-dodecanoyl-ACP + NAD+  (cytosol)
   Genes: BLU78_RS10085

11. 10-methyl-dodecanoyl-ACPmalonyl-[acyl-carrier-protein] C-acyltransferase (decarboxylating), EC 2.3.1.41
   10-methyl-dodecanoyl-ACP + H+ + Malonyl-[acyl-carrier protein] → 12-methyl-3-oxo-tetra-decanoyl-ACP + acyl carrier protein + CO2  (cytosol)
   Genes: BLU78_RS11730 and BLU78_RS13465

12. 12-methyl-3-oxo-tetra-decanoyl-ACPNADP+ oxidoreductase, EC 1.1.1.100
   12-methyl-3-oxo-tetra-decanoyl-ACP + H+ + NADPH ⇌ 12-methyl-3-hydroxy-tetra-decanoyl-ACP + NADP+  (cytosol)
   Genes: BLU78_RS01890

13. 11-methyl-trans-dodec-2-enoyl-ACPNAD+ oxidoreductase (A-specific), EC 1.3.1.9
   11-methyl-trans-dodec-2-enoyl-ACP + H+ + NADH → 11-methyl-dodecanoyl-ACP + NAD+  (cytosol)
   Genes: BLU78_RS10085

14. 11-methyl-dodecanoyl-ACPmalonyl-[acyl-carrier-protein] C-acyltransferase (decarboxylating), EC 2.3.1.41
   11-methyl-dodecanoyl-ACP + H+ + Malonyl-[acyl-carrier protein] → 13-methyl-3-oxo-tetra-decanoyl-ACP + acyl carrier protein + CO2  (cytosol)
   Genes: BLU78_RS11730 and BLU78_RS13465

15. 13-methyl-3-oxo-tetra-decanoyl-ACPNADP+ oxidoreductase, EC 1.1.1.100
   13-methyl-3-oxo-tetra-decanoyl-ACP + H+ + NADPH ⇌ 13-methyl-3-hydroxy-tetra-decanoyl-ACP + NADP+  (cytosol)
   Genes: BLU78_RS01890

16. 12-methyl-trans-tridec-2-enoyl-ACPNAD+ oxidoreductase (A-specific), EC 1.3.1.9
   12-methyl-trans-tridec-2-enoyl-ACP + H+ + NADH → 12-methyl-tridecanoyl-ACP + NAD+  (cytosol)
   Genes: BLU78_RS10085

17. 12-methyl-tridecanoyl-ACPmalonyl-[acyl-carrier-protein] C-acyltransferase (decarboxylating), EC 2.3.1.41
   12-methyl-tridecanoyl-ACP + H+ + Malonyl-[acyl-carrier protein] → 14-methyl-3-oxo-pentadecanoyl-ACP + acyl carrier protein + CO2  (cytosol)
   Genes: BLU78_RS11730 and BLU78_RS13465

18. 14-methyl-3-oxo-pentadecanoyl-ACPNADP+ oxidoreductase, EC 1.1.1.100
   14-methyl-3-oxo-pentadecanoyl-ACP + H+ + NADPH ⇌ 14-methyl-3-hydroxy-pentadecanoyl-ACP + NADP+  (cytosol)
   Genes: BLU78_RS01890

19. 12-methyl-trans-tetra-dec-2-enoyl-ACPNAD+ oxidoreductase (A-specific), EC 1.3.1.9
   12-methyl-trans-tetra-dec-2-enoyl-ACP + H+ + NADH → 12-methyl-tetra-decanoyl-ACP + NAD+  (cytosol)
   Genes: BLU78_RS10085

20. 12-methyl-tetra-decanoyl-ACPmalonyl-[acyl-carrier-protein] C-acyltransferase (decarboxylating), EC 2.3.1.41
   12-methyl-tetra-decanoyl-ACP + H+ + Malonyl-[acyl-carrier protein] → 14-methyl-3-oxo-hexa-decanoyl-ACP + acyl carrier protein + CO2  (cytosol)
   Genes: BLU78_RS13465 and BLU78_RS11730

21. 14-methyl-3-oxo-hexa-decanoyl-ACPNADP+ oxidoreductase, EC 1.1.1.100
   14-methyl-3-oxo-hexa-decanoyl-ACP + H+ + NADPH ⇌ 14-methyl-3-hydroxy-hexa-decanoyl-ACP + NADP+  (cytosol)
   Genes: BLU78_RS01890

22. 13-methyl-trans-tetra-dec-2-enoyl-ACPNAD+ oxidoreductase (A-specific), EC 1.3.1.9
   13-methyl-trans-tetra-dec-2-enoyl-ACP + H+ + NADH → 13-methyl-tetra-decanoyl-ACP + NAD+  (cytosol)
   Genes: BLU78_RS10085

23. 13-methyl-tetra-decanoyl-ACPmalonyl-[acyl-carrier-protein] C-acyltransferase (decarboxylating), EC 2.3.1.41
   13-methyl-tetra-decanoyl-ACP + H+ + Malonyl-[acyl-carrier protein] → 15-methyl-3-oxo-hexa-decanoyl-ACP + acyl carrier protein + CO2  (cytosol)
   Genes: BLU78_RS11730 and BLU78_RS13465

24. 15-methyl-3-oxo-hexa-decanoyl-ACPNADP+ oxidoreductase, EC 1.1.1.100
   15-methyl-3-oxo-hexa-decanoyl-ACP + H+ + NADPH ⇌ 15-methyl-3-hydroxy-hexa-decanoyl-ACP + NADP+  (cytosol)
   Genes: BLU78_RS01890

25. 14-methyl-trans-pentadec-2-enoyl-ACPNAD+ oxidoreductase (A-specific), EC 1.3.1.9
   14-methyl-trans-pentadec-2-enoyl-ACP + H+ + NADH → 14-methyl-pentadecanoyl-ACP + NAD+  (cytosol)
   Genes: BLU78_RS10085

26. 14-methyl-trans-hexa-dec-2-enoyl-ACPNAD+ oxidoreductase (A-specific), EC 1.3.1.9
   14-methyl-trans-hexa-dec-2-enoyl-ACP + H+ + NADH → 14-methyl-hexa-decanoyl-ACP + NAD+  (cytosol)
   Genes: BLU78_RS10085

27. 15-methyl-trans-hexa-dec-2-enoyl-ACPNAD+ oxidoreductase (A-specific), EC 1.3.1.9
   15-methyl-trans-hexa-dec-2-enoyl-ACP + H+ + NADH → 15-methyl-hexa-decanoyl-ACP + NAD+  (cytosol)
   Genes: BLU78_RS10085

28. 4-methyl-trans-pent-2-enoyl-ACPNAD+ oxidoreductase (A-specific), EC 1.3.1.9
   4-methyl-trans-pent-2-enoyl-ACP + H+ + NADH → 4-methyl-pentanoyl-ACP + NAD+  (cytosol)
   Genes: BLU78_RS10085

29. 4-methyl-pentanoyl-ACPmalonyl-[acyl-carrier-protein] C-acyltransferase (decarboxylating), EC 2.3.1.41
   4-methyl-pentanoyl-ACP + H+ + Malonyl-[acyl-carrier protein] → 6-methyl-3-oxo-heptanoyl-ACP + acyl carrier protein + CO2  (cytosol)
   Genes: BLU78_RS13465 and BLU78_RS11730

30. 6-methyl-3-oxo-heptanoyl-ACPNADP+ oxidoreductase, EC 1.1.1.100
   6-methyl-3-oxo-heptanoyl-ACP + H+ + NADPH ⇌ 6-methyl-3-hydroxy-heptanoyl-ACP + NADP+  (cytosol)
   Genes: BLU78_RS01890

31. 4-methyl-trans-hex-2-enoyl-ACPNAD+ oxidoreductase (A-specific), EC 1.3.1.9
   4-methyl-trans-hex-2-enoyl-ACP + H+ + NADH → 4-methyl-hexanoyl-ACP + NAD+  (cytosol)
   Genes: BLU78_RS10085

32. 4-methyl-hexanoyl-ACPmalonyl-[acyl-carrier-protein] C-acyltransferase (decarboxylating), EC 2.3.1.41
   4-methyl-hexanoyl-ACP + H+ + Malonyl-[acyl-carrier protein] → 6-methyl-3-oxo-octanoyl-ACP + acyl carrier protein + CO2  (cytosol)
   Genes: BLU78_RS11730 and BLU78_RS13465

33. 6-methyl-3-oxo-octanoyl-ACPNADP+ oxidoreductase, EC 1.1.1.100
   6-methyl-3-oxo-octanoyl-ACP + H+ + NADPH ⇌ 6-methyl-3-hydroxy-octanoyl-ACP + NADP+  (cytosol)
   Genes: BLU78_RS01890

34. 5-methyl-trans-hex-2-enoyl-ACPNAD+ oxidoreductase (A-specific), EC 1.3.1.9
   5-methyl-trans-hex-2-enoyl-ACP + H+ + NADH → 5-methyl-hexanoyl-ACP + NAD+  (cytosol)
   Genes: BLU78_RS10085

35. 5-methyl-hexanoyl-ACPmalonyl-[acyl-carrier-protein] C-acyltransferase (decarboxylating), EC 2.3.1.41
   5-methyl-hexanoyl-ACP + H+ + Malonyl-[acyl-carrier protein] → 7-methyl-3-oxo-octanoyl-ACP + acyl carrier protein + CO2  (cytosol)
   Genes: BLU78_RS13465 and BLU78_RS11730

36. 7-methyl-3-oxo-octanoyl-ACPNADP+ oxidoreductase, EC 1.1.1.100
   7-methyl-3-oxo-octanoyl-ACP + H+ + NADPH ⇌ 7-methyl-3-hydroxy-octanoyl-ACP + NADP+  (cytosol)
   Genes: BLU78_RS01890

37. 6-methyl-trans-hept-2-enoyl-ACPNAD+ oxidoreductase (A-specific), EC 1.3.1.9
   6-methyl-trans-hept-2-enoyl-ACP + H+ + NADH → 6-methyl-heptanoyl-ACP + NAD+  (cytosol)
   Genes: BLU78_RS10085

38. 6-methyl-heptanoyl-ACPmalonyl-[acyl-carrier-protein] C-acyltransferase (decarboxylating), EC 2.3.1.41
   6-methyl-heptanoyl-ACP + H+ + Malonyl-[acyl-carrier protein] → 8-methyl-3-oxo-nonanoyl-ACP + acyl carrier protein + CO2  (cytosol)
   Genes: BLU78_RS11730 and BLU78_RS13465

39. 8-methyl-3-oxo-nonanoyl-ACPNADP+ oxidoreductase, EC 1.1.1.100
   8-methyl-3-oxo-nonanoyl-ACP + H+ + NADPH ⇌ 8-methyl-3-hydroxy-nonanoyl-ACP + NADP+  (cytosol)
   Genes: BLU78_RS01890

40. 6-methyl-trans-oct-2-enoyl-ACPNAD+ oxidoreductase (A-specific), EC 1.3.1.9
   6-methyl-trans-oct-2-enoyl-ACP + H+ + NADH → 6-methyl-octanoyl-ACP + NAD+  (cytosol)
   Genes: BLU78_RS10085

41. 6-methyl-octanoyl-ACPmalonyl-[acyl-carrier-protein] C-acyltransferase (decarboxylating), EC 2.3.1.41
   6-methyl-octanoyl-ACP + H+ + Malonyl-[acyl-carrier protein] → 8-methyl-3-oxo-decanoyl-ACP + acyl carrier protein + CO2  (cytosol)
   Genes: BLU78_RS13465 and BLU78_RS11730

42. 8-methyl-3-oxo-decanoyl-ACPNADP+ oxidoreductase, EC 1.1.1.100
   8-methyl-3-oxo-decanoyl-ACP + H+ + NADPH ⇌ 8-methyl-3-hydroxy-decanoyl-ACP + NADP+  (cytosol)
   Genes: BLU78_RS01890

43. 7-methyl-trans-oct-2-enoyl-ACPNAD+ oxidoreductase (A-specific), EC 1.3.1.9
   7-methyl-trans-oct-2-enoyl-ACP + H+ + NADH → 7-methyl-octanoyl-ACP + NAD+  (cytosol)
   Genes: BLU78_RS10085

44. 7-methyl-octanoyl-ACPmalonyl-[acyl-carrier-protein] C-acyltransferase (decarboxylating), EC 2.3.1.41
   7-methyl-octanoyl-ACP + H+ + Malonyl-[acyl-carrier protein] → 9-methyl-3-oxo-decanoyl-ACP + acyl carrier protein + CO2  (cytosol)
   Genes: BLU78_RS13465 and BLU78_RS11730

45. 9-methyl-3-oxo-decanoyl-ACPNADP+ oxidoreductase, EC 1.1.1.100
   9-methyl-3-oxo-decanoyl-ACP + H+ + NADPH ⇌ 9-methyl-3-hydroxy-decanoyl-ACP + NADP+  (cytosol)
   Genes: BLU78_RS01890

46. 8-methyl-trans-dec-2-enoyl-ACPNAD+ oxidoreductase (A-specific), EC 1.3.1.9
   8-methyl-trans-dec-2-enoyl-ACP + H+ + NADH → 8-methyl-decanoyl-ACP + NAD+  (cytosol)
   Genes: BLU78_RS10085

47. 8-methyl-decanoyl-ACPmalonyl-[acyl-carrier-protein] C-acyltransferase (decarboxylating), EC 2.3.1.41
   8-methyl-decanoyl-ACP + H+ + Malonyl-[acyl-carrier protein] → 10-methyl-3-oxo-dodecanoyl-ACP + acyl carrier protein + CO2  (cytosol)
   Genes: BLU78_RS13465 and BLU78_RS11730

48. 10-methyl-3-oxo-dodecanoyl-ACPNADP+ oxidoreductase, EC 1.1.1.100
   10-methyl-3-oxo-dodecanoyl-ACP + H+ + NADPH ⇌ 10-methyl-3-hydroxy-dodecanoyl-ACP + NADP+  (cytosol)
   Genes: BLU78_RS01890

49. 8-methyl-trans-non-2-enoyl-ACPNAD+ oxidoreductase (A-specific), EC 1.3.1.9
   8-methyl-trans-non-2-enoyl-ACP + H+ + NADH → 8-methyl-nonanoyl-ACP + NAD+  (cytosol)
   Genes: BLU78_RS10085

50. 8-methyl-nonanoyl-ACPmalonyl-[acyl-carrier-protein] C-acyltransferase (decarboxylating), EC 2.3.1.41
   8-methyl-nonanoyl-ACP + H+ + Malonyl-[acyl-carrier protein] → 10-methyl-3-oxo-undecanoyl-ACP + acyl carrier protein + CO2  (cytosol)
   Genes: BLU78_RS11730 and BLU78_RS13465

51. 10-methyl-3-oxo-undecanoyl-ACPNADP+ oxidoreductase, EC 1.1.1.100
   10-methyl-3-oxo-undecanoyl-ACP + H+ + NADPH ⇌ 10-methyl-3-hydroxy-undecanoyl-ACP + NADP+  (cytosol)
   Genes: BLU78_RS01890

52. 9-methyl-trans-dec-2-enoyl-ACPNAD+ oxidoreductase (A-specific), EC 1.3.1.9
   9-methyl-trans-dec-2-enoyl-ACP + H+ + NADH → 9-methyl-decanoyl-ACP + NAD+  (cytosol)
   Genes: BLU78_RS10085

53. 9-methyl-decanoyl-ACPmalonyl-[acyl-carrier-protein] C-acyltransferase (decarboxylating), EC 2.3.1.41
   9-methyl-decanoyl-ACP + H+ + Malonyl-[acyl-carrier protein] → 11-methyl-3-oxo-dodecanoyl-ACP + acyl carrier protein + CO2  (cytosol)
   Genes: BLU78_RS13465 and BLU78_RS11730

54. 11-methyl-3-oxo-dodecanoyl-ACPNADP+ oxidoreductase, EC 1.1.1.100
   11-methyl-3-oxo-dodecanoyl-ACP + H+ + NADPH ⇌ 11-methyl-3-hydroxy-dodecanoyl-ACP + NADP+  (cytosol)
   Genes: BLU78_RS01890

55. Fatty-Acid- Coenzyme A Ligase (Tetradecanoate), EC 6.2.1.3
   tetradecanoate (n-C14:0) + ATP + CoA → AMP + Diphosphate + Tetradecanoyl-CoA (n-C14:0CoA)  (cytosol)
   Genes: BLU78_RS02615 or BLU78_RS01600 or BLU78_RS12590

56. C160 Fatty Acid Activation, EC 6.2.1.3
   Hexadecanoate (n-C16:0) + ATP + CoA → AMP + Palmitoyl-CoA (n-C16:0CoA) + Diphosphate  (cytosol)
   Genes: BLU78_RS02615 or BLU78_RS01600 or BLU78_RS12590

57. C180 Fatty Acid Activation, EC 6.2.1.3
   octadecanoate (n-C18:0) + ATP + CoA → AMP + Diphosphate + Stearoyl-CoA (n-C18:0CoA)  (cytosol)
   Genes: BLU78_RS02615 or BLU78_RS01600 or BLU78_RS12590

58. C181 Fatty Acid Activation, EC 6.2.1.3
   octadecenoate (n-C18:1) + ATP + CoA → Octadecenoyl-CoA (n-C18:1CoA) + AMP + Diphosphate  (cytosol)
   Genes: BLU78_RS12590 or BLU78_RS02615 or BLU78_RS01600

59. fatty-acid--CoA ligase (ANTEISO15), EC 6.2.1.3
   Fatty acid (Anteiso-C15:0) + ATP + CoA ⇌ fa4coa,Anteiso-C15:0 CoA Anteisopentadecanoyl-CoA + AMP + Diphosphate  (cytosol)
   Genes: BLU78_RS02615 or BLU78_RS01600 or BLU78_RS12590

60. fatty-acid--CoA ligase (ISO14), EC 6.2.1.3
   Fatty acid (Iso-C14:0) + ATP + CoA ⇌ AMP + fa1coa,Iso-C14:0 CoA Isotetradecanoyl-CoA + Diphosphate  (cytosol)
   Genes: BLU78_RS12590 or BLU78_RS01600 or BLU78_RS02615

61. fatty-acid--CoA ligase (ISO15), EC 6.2.1.3
   Fatty acid (Iso-C15:0) + ATP + CoA ⇌ AMP + fa3coa,Iso-C15:0 CoA Isopentadecanoyl-CoA + Diphosphate  (cytosol)
   Genes: BLU78_RS02615 or BLU78_RS01600 or BLU78_RS12590

62. fatty-acid--CoA ligase (ISO16), EC 6.2.1.3
   Fatty acid (iso-C16:0) + ATP + CoA ⇌ AMP + fa6coa,Iso-C16:0 CoA Isohexadecanoyl-CoA + Diphosphate  (cytosol)
   Genes: BLU78_RS02615 or BLU78_RS01600 or BLU78_RS12590

63. b-ketoacyl synthetase (Iso-C17:0), EC 2.3.1.41
   17 H+ + Isovaleryl-CoA + 6 Malonyl-CoA + 12 NADPH → 6 CO2 + 7 CoA + Fatty acid (Iso-C17:0) + 5 H2O + 12 NADP+  (cytosol)

64. fatty-acid--CoA ligase (ISO17), EC 6.2.1.3
   Fatty acid (Iso-C17:0) + ATP + CoA ⇌ AMP + fa11coa, Iso-C17:0 CoA Isoheptadecanoyl-CoA + Diphosphate  (cytosol)
   Genes: BLU78_RS12590 or BLU78_RS02615 or BLU78_RS01600

65. b-ketoacyl synthetase (Anteiso-C17:0), EC 2.3.1.41
   2-methylbutanoyl-CoA(4-) + 17 H+ + 6 Malonyl-CoA + 12 NADPH → 6 CO2 + 7 CoA + Fatty acid (Anteiso-C17:0) + 5 H2O + 12 NADP+  (cytosol)

66. fatty-acid--CoA ligase (ANTEISO17), EC 6.2.1.3
   Fatty acid (Anteiso-C17:0) + ATP + CoA ⇌ fa12coa,Anteiso-C17:0 CoA Anteisoheptadecanoyl-CoA + AMP + Diphosphate  (cytosol)
   Genes: BLU78_RS12590 or BLU78_RS01600 or BLU78_RS02615

Genes: BLU78_RS01890, BLU78_RS11730, BLU78_RS13465, BLU78_RS10085, BLU78_RS02615, BLU78_RS01600, BLU78_RS12590